NP_bin_27_pep (JianfengLiu1/Biohydrogen_GEMs_iMeta): Cell Envelope Biosynthesis
Organism: an organism or community that the file does not name
25 reactions and 5 genes.
The model file names no subsystems; reactions are grouped by the subsystem or pathway that their identifiers have in BiGG, VMH, KEGG or MetaCyc, so a group may be only a fragment of its pathway.

- 2 D-Alanine + ATP ⇌ ADP + D-Alanyl-D-alanine + H+ + Phosphate in the cytosol. D-alanine-D-alanine ligase (reversible) (EC 6.3.2.4), no gene assigned.
- D-Alanyl-D-alanine + ATP + UDP-N-acetylmuramoyl-L-alanyl-D-gamma-glutamyl-meso-2,6-diaminopimelate → ADP + H+ + Phosphate + UDP-N-acetylmuramoyl-L-alanyl-D-glutamyl-meso-2,6-diaminopimeloyl-D-alanyl-D-alanine in the cytosol. UDP-N-acetylmuramoyl-L-alanyl-D-glutamyl-meso-2,6-diaminopimeloyl-D-alanyl-D-alanine synthetase (EC 6.3.2.10), no gene assigned.
- Undecaprenyl phosphate + UDP-N-acetylmuramoyl-L-alanyl-D-glutamyl-meso-2,6-diaminopimeloyl-D-alanyl-D-alanine → Undecaprenyl-diphospho-N-acetylmuramoyl-L-alanyl-D-glutamyl-meso-2,6-diaminopimeloyl-D-alanyl-D-alanine + UMP in the cytosol. Phospho-N-acetylmuramoyl-pentapeptide-transferase (meso-2,6-diaminopimelate) (EC 2.7.8.13), no gene assigned.
- UDP-N-acetyl-D-glucosamine + Undecaprenyl-diphospho-N-acetylmuramoyl-L-alanyl-D-glutamyl-meso-2,6-diaminopimeloyl-D-alanyl-D-alanine → H+ + Undecaprenyl-diphospho-N-acetylmuramoyl-(N-acetylglucosamine)-L-ala-D-glu-meso-2,6-diaminopimeloyl-D-ala-D-ala + UDP in the cytosol. UDP-N-acetylglucosamine-N-acetylmuramyl-(pentapeptide)pyrophosphoryl-undecaprenol N-acetylglucosamine transferase (EC 2.4.1.227), no gene assigned.
- ATP [cytosol] + CoA [cytosol] + Decanoate (n-C10:0) [periplasm] + H+ [periplasm] → AMP [cytosol] + Decanoyl-CoA (n-C10:0CoA) [cytosol] + H+ [cytosol] + Diphosphate [cytosol]. Fatty-acid-CoA ligase (decanoate transport via vectoral Co-A coupling), encoded by NP_bin_27_GM000692.
- ATP [cytosol] + CoA [cytosol] + Dodecanoate (n-C12:0) [periplasm] + H+ [periplasm] → AMP [cytosol] + Dodecanoyl-CoA (n-C12:0CoA) [cytosol] + H+ [cytosol] + Diphosphate [cytosol]. Fatty-acid-CoA ligase (dodecanoate transport via vectoral Co-A coupling), encoded by NP_bin_27_GM000692.
- ATP [cytosol] + CoA [cytosol] + H+ [periplasm] + Tetradecanoate (n-C14:0) [periplasm] → AMP [cytosol] + H+ [cytosol] + Diphosphate [cytosol] + Tetradecanoyl-CoA (n-C14:0CoA) [cytosol]. Fatty-acid-CoA ligase (tetradecanoate transport via vectoral Co-A coupling), encoded by NP_bin_27_GM000692.
- H2O + Tetradecanoyl-CoA (n-C14:0CoA) → CoA + H+ + Tetradecanoate (n-C14:0) in the cytosol. Fatty-acid-CoA thioesterase (tetradecanoate) (EC 3.1.2.2), no gene assigned.
- ATP [cytosol] + CoA [cytosol] + H+ [periplasm] + Tetradecenoate (n-C14:1) [periplasm] → AMP [cytosol] + H+ [cytosol] + Diphosphate [cytosol] + Tetradecenoyl-CoA (n-C14:1CoA) [cytosol]. Fatty-acid-CoA ligase (tetradecenoate transport via vectoral Co-A coupling), encoded by NP_bin_27_GM000692.
- ATP [cytosol] + CoA [cytosol] + H+ [periplasm] + Hexadecanoate (n-C16:0) [periplasm] → AMP [cytosol] + H+ [cytosol] + Palmitoyl-CoA (n-C16:0CoA) [cytosol] + Diphosphate [cytosol]. Fatty-acid-CoA ligase (hexadecanoate transport via vectoral Co-A coupling), encoded by NP_bin_27_GM000692.
- H2O + Palmitoyl-CoA (n-C16:0CoA) → CoA + H+ + Hexadecanoate (n-C16:0) in the cytosol. Fatty-acid-CoA thioesterase (hexadecanoate) (EC 3.1.2.2, 3.1.2.22), no gene assigned.
- ATP [cytosol] + CoA [cytosol] + H+ [periplasm] + Hexadecenoate (n-C16:1) [periplasm] → AMP [cytosol] + H+ [cytosol] + Hexadecenoyl-CoA (n-C16:1CoA) [cytosol] + Diphosphate [cytosol]. Fatty-acid-CoA ligase (hexadecenoate transport via vectoral Co-A coupling), encoded by NP_bin_27_GM000692.
- H2O + Hexadecenoyl-CoA (n-C16:1CoA) → CoA + H+ + Hexadecenoate (n-C16:1) in the cytosol. Fatty-acid-CoA thioesterase (hexadecenoate), no gene assigned.
- ATP [cytosol] + CoA [cytosol] + H+ [periplasm] + Octadecanoate (n-C18:0) [periplasm] → AMP [cytosol] + H+ [cytosol] + Diphosphate [cytosol] + Stearoyl-CoA (n-C18:0CoA) [cytosol]. Fatty-acid-CoA ligase (octadecanoate transport via vectoral Co-A coupling), encoded by NP_bin_27_GM000692.
- ATP [cytosol] + CoA [cytosol] + H+ [periplasm] + Octadecenoate (n-C18:1) [periplasm] → AMP [cytosol] + H+ [cytosol] + Octadecenoyl-CoA (n-C18:1CoA) [cytosol] + Diphosphate [cytosol]. Fatty-acid-CoA ligase (octadecenoate transport via vectoral Co-A coupling), encoded by NP_bin_27_GM000692.
- H2O + Octadecenoyl-CoA (n-C18:1CoA) → CoA + H+ + Octadecenoate (n-C18:1) in the cytosol. Fatty-acid-CoA thioesterase (octadecenoate), no gene assigned.
- ATP [cytosol] + CoA [cytosol] + H+ [periplasm] + Hexanoate (n-C6:0) [periplasm] → AMP [cytosol] + H+ [cytosol] + Hexanoyl-CoA (n-C6:0CoA) [cytosol] + Diphosphate [cytosol]. Fatty-acid-CoA ligase (hexanoate transport via vectoral Co-A coupling), encoded by NP_bin_27_GM000692.
- ATP [cytosol] + CoA [cytosol] + H+ [periplasm] + Octanoate (n-C8:0) [periplasm] → AMP [cytosol] + H+ [cytosol] + Octanoyl-CoA (n-C8:0CoA) [cytosol] + Diphosphate [cytosol]. Fatty-acid-CoA ligase (octanoate transport via vectoral Co-A coupling), encoded by NP_bin_27_GM000692.
- D-Glucose 1-phosphate + H+ + UTP → Diphosphate + UDPglucose in the cytosol. UTP-glucose-1-phosphate uridylyltransferase (irreversible) (EC 2.7.7.64, 2.7.7.9), encoded by NP_bin_27_GM001767.
- D-Fructose 6-phosphate + L-Glutamine → D-Glucosamine 6-phosphate + L-Glutamate in the cytosol. Glutamine-fructose-6-phosphate transaminase (EC 2.6.1.16), encoded by NP_bin_27_GM001269.
- Phosphoenolpyruvate + UDP-N-acetyl-D-glucosamine → Phosphate + UDP-N-acetyl-3-O-(1-carboxyvinyl)-D-glucosamine in the cytosol. UDP-N-acetylglucosamine 1-carboxyvinyltransferase (EC 2.5.1.7), no gene assigned.
- H+ + NADPH + UDP-N-acetyl-3-O-(1-carboxyvinyl)-D-glucosamine → NADP+ + UDP-N-acetylmuramate in the cytosol. UDP-N-acetylenolpyruvoylglucosamine reductase (EC 1.3.1.98), no gene assigned.
- GDP-D-mannose + H2O → GMP + 2 H+ + D-Mannose 1-phosphate in the cytosol. GDP-mannose phyrophosphatase (EC 3.6.1.-, 3.6.1.21), no gene assigned.
- GDP + H+ + D-Mannose 1-phosphate → GDP-D-mannose + Phosphate in the cytosol. Mannose-1-phosphate guanylyltransferase (GDP) (EC 2.7.7.22), encoded by NP_bin_27_GM000418 or NP_bin_27_GM002096.
Boundary reactions, extracellular space, leaves the system: Undecaprenyl phosphate.